Galactose metabolism in Streptococcus mutans 2VS1
Subsystem of AGORA2 Streptococcus mutans 2VS1, a genome-scale metabolic model of Streptococcus mutans 2VS1, version 2.01. It holds 11 reactions and 18 genes.

1. 6-phospho-beta-galactosidase (6PGALSZ), EC 3.2.1.85
   H2O + Lactose 6-phosphate <=> 6-Phospho-D-galactose + D-glucose  (cytosol)

2. 6-phospho-beta-galactosidase (6PGALSZ2i), EC 3.2.1.85
   H2O + Lactose 6-phosphate <=> 6-Phospho-D-galactose + beta D-glucose  (cytosol)
   Genes: SMU41_RS05890 or WP_002265219.1
   MetaNetX MNXR59466

3. galactose-6-phosphate isomerase (GAL6PI), EC 5.3.1.26
   6-Phospho-D-galactose <=> D-Tagatose 6-phosphate  (cytosol)
   Genes: SMU41_RS05860 or SMU41_RS05865
   MetaNetX MNXR55526

4. 2-dehydro-3-deoxy-6-phosphogalactonate aldolase (DDPGALA), EC 4.1.2.21
   2-Dehydro-3-deoxy-D-galactonate 6-phosphate <=> Glyceraldehyde 3-phosphate + Pyruvate  (cytosol)
   Genes: WP_002267979.1 or SMU41_RS02080
   MetaNetX MNXR55208

5. Tagatose-bisphosphate aldolase (TGBPA), EC 4.1.2.40
   D-Tagatose 1,6-biphosphate <=> Dihydroxyacetone phosphate + Glyceraldehyde 3-phosphate  (cytosol)
   Genes: SMU41_RS07295 or SMU41_RS05875
   MetaNetX MNXR51075

6. Galactokinase (GALK), EC 2.7.1.6
   ATP + D-Galactose => ADP + D-galactopyranose 1-phosphate + H+  (cytosol)
   Genes: SMU41_RS03450 or WP_002266722.1
   MetaNetX MNXR32659

7. Galactose-1-Phosphate Uridylyltransferase (GALT), EC 2.7.7.10, 2.7.7.64
   D-galactopyranose 1-phosphate + H+ + UTP <=> Diphosphate + UDP-D-galactose(2-)  (cytosol)
   Genes: WP_002267855.1 or SMU41_RS03455
   Rhea 14212; KEGG R00502; MetaNetX MNXR100014

8. UDPglucose 4-Epimerase (UDPG4E), EC 5.1.3.2
   UDPglucose <=> UDP-D-galactose(2-)  (cytosol)
   Genes: SMU41_RS08135 or SMU41_RS03460 or WP_002266122.1
   KEGG R00291; MetaNetX MNXR105057

9. UDPglucose-Hexose-1-Phosphate Uridylyltransferase (UGLT), EC 2.7.7.12
   D-galactopyranose 1-phosphate + UDPglucose <=> D-Glucose 1-phosphate + UDP-D-galactose(2-)  (cytosol)
   KEGG R00955; MetaNetX MNXR105090

10. UTP-Glucose-1-Phosphate Uridylyltransferase (GALU), EC 2.7.7.9
   D-Glucose 1-phosphate + H+ + UTP <=> Diphosphate + UDPglucose  (cytosol)
   Genes: SMU41_RS06720 or galU
   MetaNetX MNXR69105

11. 1,4-Lactone hydroxyacylhydrolase (LHAH)
   1,4-Lactone + H2O <=> 4-Hydroxyacid + H+  (cytosol)
   Genes: WP_002277949.1

Genes: SMU41_RS05890, WP_002265219.1, WP_002267979.1, SMU41_RS02080, SMU41_RS05860, SMU41_RS05865, SMU41_RS03450, WP_002266722.1, WP_002267855.1, SMU41_RS03455, SMU41_RS06720, galU, WP_002277949.1, SMU41_RS07295, SMU41_RS05875, SMU41_RS08135, SMU41_RS03460, WP_002266122.1